17453 (SBRG/Pseudomonas_putida_GEMs): Cell Envelope Biosynthesis, Lipid A Biosynthesis
Organism: an organism or community that the file does not name
11 reactions and 9 genes.
The model file names no subsystems; reactions are grouped by the subsystem or pathway that their identifiers have in BiGG, VMH, KEGG or MetaCyc, so a group may be only a fragment of its pathway.

- ATP + Lipid A Disaccharide dode and decanoyl -> ADP + H+ + Lipid IV A pseudomonas 2 3 2 3 Bis beta hydroxydeca dodecayl D glucosaminyl 1 6 beta D glucosamine 1 4 bisphosphate in the cytosol. Tetraacyldisaccharide 4 kinase (EC 2.7.1.130), encoded by PP_1900.
- Dodecanoyl-ACP (n-C12:0ACP) + Lipid IV A pseudomonas 2 3 2 3 Bis beta hydroxydeca dodecayl D glucosaminyl 1 6 beta D glucosamine 1 4 bisphosphate -> Acyl carrier protein + Lipid IV A with laurate in the cytosol. Endotoxin Synthesis lauroyl transferase kdo independent, encoded by PP_0063 or PP_1735.
- Dodecanoyl-ACP (n-C12:0ACP) + Lipid IV A with laurate -> Acyl carrier protein + Lipid A without kdo in the cytosol. Endotoxin Synthesis myristoyl transferase 2 kdo independent, encoded by PP_0063 or PP_1735.
- CMP-3-deoxy-D-manno-octulosonate + Lipid IV A pseudomonas 2 3 2 3 Bis beta hydroxydeca dodecayl D glucosaminyl 1 6 beta D glucosamine 1 4 bisphosphate -> CMP + H+ + KDO lipid IV A pseudomonas in the cytosol. 3 deoxy D manno octulosonic acid transferase, encoded by PP_4928.
- CMP-3-deoxy-D-manno-octulosonate + KDO lipid IV A pseudomonas -> CMP + H+ + KDO 2 lipid IV A pseudomonas in the cytosol. 3 deoxy D manno octulosonic acid transferase, encoded by PP_4928.
- Dodecanoyl-ACP (n-C12:0ACP) + KDO 2 lipid IV A pseudomonas -> Acyl carrier protein + KDO 2 lipid IV A kt with laurate in the cytosol. Endotoxin Synthesis lauroyl transferase, encoded by PP_1735 or PP_0063.
- Dodecanoyl-ACP (n-C12:0ACP) + KDO 2 lipid IV A kt with laurate -> Acyl carrier protein + KDO 2 lipid A in the cytosol. Endotoxin Synthesis myristoyl transferase, encoded by PP_0063 or PP_1735.
- 2 2-Oxoglutarate + KDO 2 lipid A + 2 O2 -> 2 CO2 + KDO 2 lipid A hydroxilated + 2 Succinate in the cytosol. Kdo 2 hexa acyl lipid A hydroxylase, encoded by PP_2423 or PP_4570.
- ADP-L-glycero-D-manno-heptose + KDO 2 lipid A hydroxilated -> ADP + H+ + Heptosyl kdo2 lipidA from pseudomonas in the cytosol. heptosyltransferase I LPS core synthesis, encoded by PP_0342.
- ADP-L-glycero-D-manno-heptose + Heptosyl kdo2 lipidA from pseudomonas -> ADP + H+ + Heptosyl heptosyl kdo2 lipidA from pseudomonas in the cytosol. heptosyltransferase II LPS core synthesis, encoded by PP_0341.
- H2O + UDP 2 3 3 hydroxydode decanoyl glucosamine -> 2 H+ + 2 3 3 hydroxydode decanoyl beta D glucosaminyl 1 phosphate + UMP in the cytosol. UDP sugar hydrolase pseudomonas specific, encoded by PP_2902.

Genes: PP_1735, PP_0063, PP_0342, PP_0341, PP_2423, PP_4570, PP_4928, PP_1900, PP_2902